Fatty acid elongation in Microcystis aeruginosa PCC 9432
Subsystem of Microcystis_aeruginosa_PCC_9432_net_KBase_model (jackmeersman/ComputationalBiologyResearch), a genome-scale metabolic model of Microcystis aeruginosa PCC 9432. It holds 7 reactions and 2 genes.
The model file names no subsystems; reactions are grouped by the subsystem or pathway that their identifiers have in BiGG, VMH, KEGG or MetaCyc, so a group may be only a fragment of its pathway.

1. Hexanoyl-CoA:acetyl-CoA C-acyltransferase (rxn03248_c0), EC 2.3.1.16
   Acetyl-CoA + Hexanoyl-CoA ⇌ CoA + 3-Oxooctanoyl-CoA  (cytosol_0)
   Genes: kb|g.24951.CDS.4978

2. Octanoyl-CoA:acetyl-CoA C-acyltransferase (rxn02680_c0), EC 2.3.1.16
   Acetyl-CoA + Octanoyl-CoA ⇌ CoA + 3-Oxodecanoyl-CoA  (cytosol_0)
   Genes: kb|g.24951.CDS.4978

3. myristoyl-CoA:acetylCoA C-myristoyltransferase (rxn02804_c0), EC 2.3.1.155, 2.3.1.16
   Acetyl-CoA + Myristoyl-CoA ⇌ CoA + 3-Oxopalmitoyl-CoA  (cytosol_0)
   Genes: kb|g.24951.CDS.4978

4. Decanoyl-CoA:acetyl-CoA C-acyltransferase (rxn03243_c0), EC 2.3.1.16
   Acetyl-CoA + Decanoyl-CoA ⇌ CoA + 3-Oxododecanoyl-CoA  (cytosol_0)
   Genes: kb|g.24951.CDS.4978

5. butanoyl CoA acetyl CoA C butanoyltransferase (rxn00874_c0), EC 2.3.1.16, 2.3.1.9
   Acetyl-CoA + Butyryl-CoA ⇌ CoA + 3-Oxohexanoyl-CoA  (cytosol_0)
   Genes: ((kb|g.24951.CDS.4978)) or ((kb|g.24951.CDS.4978))

6. (3R)-3-Hydroxyacyl-CoA:NADP+ oxidoreductase (rxn06038_c0), EC 1.1.1.330, 1.1.1.36
   NADP + (R)-3-Hydroxyacyl-CoA ⇌ NADPH + H+ + 3-Oxoacyl-CoA  (cytosol_0)
   Genes: kb|g.24951.CDS.4131

7. Lauroyl-CoA:acetyl-CoA C-acyltransferase (rxn06510_c0), EC 2.3.1.16
   Acetyl-CoA + Lauroyl-CoA ⇌ CoA + 3-Oxotetradecanoyl-CoA  (cytosol_0)
   Genes: kb|g.24951.CDS.4978

Genes: kb|g.24951.CDS.4978, kb|g.24951.CDS.4131